One subsystem of Nogales2008 - Genome-scale metabolic network of Pseudomonas putida (iJN746) (ankueken/network_reduction_by_balanced_complexes), a genome-scale metabolic model of Pseudomonas putida KT2440: 12 reactions and 8 genes.
The model file names no subsystems; reactions are grouped by the subsystem or pathway that their identifiers have in BiGG, VMH, KEGG or MetaCyc, so a group may be only a fragment of its pathway.

reaction | equation | compartment | EC | gene rule | PMID
3-oxoadipate CoA-transferase | 3-Oxoadipate + Succinyl-CoA → 3-Oxoadipyl-CoA + Succinate | cytosol | 2.8.3.6 | PP_3951 and PP_3952 | -
3-oxoadipate CoA-transferase | 3-Oxoadipyl-CoA + Succinate → 3-Oxoadipate + Succinyl-CoA | cytosol | 2.8.3.6 | PP_3951 and PP_3952 | -
3-oxoadipate enol-lactone hydrolase | 3-Oxoadipate + H+ → 5-Oxo-4,5-dihydrofuran-2-acetate + H2O | cytosol | 3.1.1.24 | PP_1380 | -
3-oxoadipate enol-lactone hydrolase | 5-Oxo-4,5-dihydrofuran-2-acetate + H2O → 3-Oxoadipate + H+ | cytosol | 3.1.1.24 | PP_1380 | -
4-carboxymuconolactone decarboxylase | 5-Oxo-4,5-dihydrofuran-2-acetate + CO2 → 4-Carboxymuconolactone + H+ | cytosol | 4.1.1.44 | PP_1381 | -
4-carboxymuconolactone decarboxylase | 4-Carboxymuconolactone + H+ → 5-Oxo-4,5-dihydrofuran-2-acetate + CO2 | cytosol | 4.1.1.44 | PP_1381 | -
3-carboxy-cis,cis-muconate cycloisomerase | 4-Carboxymuconolactone → cis,cis-Butadiene-1,2,4-tricarboxylate + H+ | cytosol | 5.5.1.2 | PP_1379 | -
3-carboxy-cis,cis-muconate cycloisomerase | cis,cis-Butadiene-1,2,4-tricarboxylate + H+ → 4-Carboxymuconolactone | cytosol | 5.5.1.2 | PP_1379 | -
protocatechuate 3,4-dioxygenase | cis,cis-Butadiene-1,2,4-tricarboxylate + 2 H+ → 3,4-Dihydroxybenzoate + O2 | cytosol | 1.13.11.3 | PP_4655 and PP_4656 | -
protocatechuate 3,4-dioxygenase | 3,4-Dihydroxybenzoate + O2 → cis,cis-Butadiene-1,2,4-tricarboxylate + 2 H+ | cytosol | 1.13.11.3 | PP_4655 and PP_4656 | -
dehydroshikimate dehydratase | 3,4-Dihydroxybenzoate + H2O → 3-Dehydroshikimate | cytosol | 4.2.1.118 | PP_2554 | -
dehydroshikimate dehydratase | 3-Dehydroshikimate → 3,4-Dihydroxybenzoate + H2O | cytosol | 4.2.1.118 | PP_2554 | -

Subsystem: Aromatic Compounds Degradation, B Ketoadipate pathway